One subsystem of AGORA2 Escherichia coli KTE216, a genome-scale metabolic model of Escherichia coli KTE216, version 2.01: 34 reactions and 79 genes.

1. S-(2-Hydroxyacyl)glutathione hydrolase
   Water + S-(2-Hydroxyacyl)glutathione <-> 2-Hydroxy carboxylate + Reduced glutathione  (cytosol)
   Genes: WP_001305312.1

2. Lactoylglutathione Lyase, EC 4.4.1.5
   Reduced glutathione + methylglyoxal -> (R)-S-lactoylglutathionate(1-)  (cytosol)
   Genes: A177_RS09015 or WP_001237802.1
   Rhea 19072; KEGG R02530; MetaNetX MNXR100355

3. Hydroxyacylglutathione Hydrolase, EC 3.1.2.6
   Water + (R)-S-lactoylglutathionate(1-) -> Reduced glutathione + proton + D-lactate  (cytosol)
   Genes: (A177_RS16285 or WP_001052747.1) or WP_001305312.1
   Rhea 25248; KEGG R01736; MetaNetX MNXR100353

4. D-Lactate dehydrogenase irreversible, EC 1.1.2.4, 1.1.2.5
   2 Ferricytochrome c + D-lactate -> 2 Ferrocytochrome C + 2 proton + Pyruvate  (cytosol)
   Genes: A177_RS09880 or WP_000097409.1 or A177_RS06010
   MetaNetX MNXR68632

5. 2-aceto-2-hydroxybutanoate synthase, EC 2.2.1.6
   2-Oxobutanoate + proton + Pyruvate -> (S)-2-Aceto-2-hydroxybutanoate + Carbon dioxide  (cytosol)
   Genes: WP_001387298.1 or WP_000751617.1 or WP_000168502.1
   MetaNetX MNXR76182

6. 4-hydroxy-2-oxohexanoate pyruvate-lyase (propanal-forming)
   Propanal + Pyruvate <-> 4-Hydroxy-2-oxohexanoate  (cytosol)
   Genes: A177_RS15795 or WP_001013509.1

7. D-Lactate Dehydrogenase, EC 1.1.1.28
   D-lactate + Nicotinamide adenine dinucleotide <-> proton + Nicotinamide adenine dinucleotide - reduced + Pyruvate  (cytosol)
   Genes: (WP_000097409.1 or A177_RS09880 or A177_RS06010) or (WP_000097409.1 or A177_RS09880 or A177_RS06010)
   Rhea 16372; KEGG R00704; MetaNetX MNXR101037

8. pyruvate formate lyase, EC 2.3.1.54
   Coenzyme A + Pyruvate -> Acetyl-CoA + Formate  (cytosol)
   Genes: (A177_RS00745 or A177_RS13650 or A177_RS20900) or (A177_RS20895 or A177_RS13035 or A177_RS13645)
   MetaNetX MNXR4175

9. acetaldehyde dehydrogenase (acetylating), EC 1.2.1.10
   Acetaldehyde + Coenzyme A + Nicotinamide adenine dinucleotide <-> Acetyl-CoA + proton + Nicotinamide adenine dinucleotide - reduced  (cytosol)
   Genes: A177_RS04355 or WP_000044319.1 or A177_RS10415
   MetaNetX MNXR353

10. Acetyl-CoA:carbon-dioxide ligase (ADP-forming), EC 6.4.1.2
   Acetyl-CoA + Carboxybiotin-carboxyl-carrier protein -> Holocarboxylase (biotin covalent bound to Lys residue of apoC) + Malonyl-CoA  (cytosol)
   Genes: A177_RS16415 and A177_RS05125
   MetaNetX MNXR48676

11. Pyruvate-flavodoxin oxidoreductase (EC 1.2.7.-), EC 1.2.7.1
   Acetyl-CoA + Carbon dioxide + Reduced ferredoxin <-> Coenzyme A + Oxidized ferredoxin + proton + Pyruvate  (cytosol)
   Genes: A177_RS09895
   MetaNetX MNXR84837

12. pyruvate oxidase, EC 1.2.2.2
   Water + Pyruvate + Ubiquinone-8 -> Acetate + Carbon dioxide + Ubiquinol-8  (cytosol)
   Genes: A177_RS13405
   MetaNetX MNXR55841

13. acetate kinase, EC 2.7.2.1
   Acetate + ATP <-> Acetyl phosphate + ADP  (cytosol)
   Genes: (WP_000095707.1 or A177_RS00740 or A177_RS05220) or A177_RS00740
   MetaNetX MNXR390

14. acylphosphatase (2), EC 3.6.1.7
   Acetyl phosphate + Water -> Acetate + proton + hydrogenphosphate  (cytosol)
   Genes: A177_RS12745
   MetaNetX MNXR461

15. Pyrophosphate:acetate phosphotransferase
   Acetate + Diphosphate -> Acetyl phosphate + hydrogenphosphate  (cytosol)
   Genes: WP_000037984.1 or A177_RS15905 or A177_RS18315 or A177_RS21570 or WP_000661637.1 or WP_000240546.1 or WP_000428627.1 or A177_RS15015 or WP_000855407.1
   MetaNetX MNXR8294

16. phosphotransacetylase, EC 2.3.1.8
   Acetyl-CoA + hydrogenphosphate <-> Acetyl phosphate + Coenzyme A  (cytosol)
   Genes: A177_RS05215 or WP_000086709.1 or WP_000584522.1
   MetaNetX MNXR4502

17. pyruvate oxidase, EC 1.2.3.3
   proton + O2 + hydrogenphosphate + Pyruvate -> Acetyl phosphate + Carbon dioxide + Hydrogen peroxide  (cytosol)
   Genes: WP_000815373.1
   MetaNetX MNXR4372

18. Formate-hydrogen lyase, EC 1.2.1.2, 1.12.1.2
   Formate + proton -> Carbon dioxide + Hydrogen  (cytosol)
   MetaNetX MNXR68996

19. D-lactate dehydrogenase, EC 1.1.2.4
   D-lactate + Ubiquinone-8 -> Pyruvate + Ubiquinol-8  (cytosol)
   Genes: A177_RS09880 or WP_000097409.1 or A177_RS06010
   MetaNetX MNXR69308

20. L-Citramalyl-CoA hydro-lyase
   (3S)-citramalyl-CoA(5-) <-> Water + itaconyl-CoA(5-)  (cytosol)
   Genes: A177_RS22290

21. aldehyde dehydrogenase (aminoacetaldehyde, nad[c]), EC 1.2.1.3
   Aminoacetaldehyde + Water + Nicotinamide adenine dinucleotide <-> Glycine + 2 proton + Nicotinamide adenine dinucleotide - reduced  (cytosol)
   Genes: WP_000153502.1 or WP_001075677.1 or WP_000183978.1 or WP_000115931.1
   MetaNetX MNXR27865

22. (R)-Acetoin racemase
   (R)-Acetoin <-> (S)-Acetoin  (cytosol)
   Genes: A177_RS23900 or WP_000816280.1

23. 2-Oxogluterate synthase, EC 1.2.4.2, 1.8.1.4, 2.3.1.61
   Carbon dioxide + Nicotinamide adenine dinucleotide - reduced + Succinyl-CoA -> 2-Oxoglutarate + Coenzyme A + Nicotinamide adenine dinucleotide  (cytosol)
   Genes: (A177_RS14110 or A177_RS20315) or A177_RS20305 or (A177_RS14105 or A177_RS20310)
   MetaNetX MNXR595

24. alcohol dehydrogenase (glycerol), EC 1.1.1.1
   D-Glyceraldehyde + proton + Nicotinamide adenine dinucleotide - reduced <-> Glycerol + Nicotinamide adenine dinucleotide  (cytosol)
   Genes: WP_000061766.1 or A177_RS10415 or WP_000646085.1 or A177_RS18220 or A177_RS15895 or A177_RS09600 or WP_000234742.1 or WP_001058819.1 or A177_RS22825 or WP_000645210.1 or A177_RS14330
   MetaNetX MNXR68334

25. Dihydroxyacetone phosphotransferase, EC 2.7.1.121
   glycerone + Phosphoenolpyruvate -> Dihydroxyacetone phosphate + Pyruvate  (cytosol)
   Genes: A177_RS10775 or A177_RS10775 or A177_RS10775 or A177_RS10770 or A177_RS10775 or A177_RS10765
   MetaNetX MNXR1539

26. Methylglyoxal Synthase, EC 4.2.3.3
   Dihydroxyacetone phosphate -> methylglyoxal + hydrogenphosphate  (cytosol)
   Genes: A177_RS12770 or WP_001295939.1
   Rhea 17940; KEGG R01016; MetaNetX MNXR101551

27. Lactaldehyde Dehydrogenase, EC 1.2.1.22
   Water + (S)-lactaldehyde + Nicotinamide adenine dinucleotide -> 2 proton + L-lactate + Nicotinamide adenine dinucleotide - reduced  (cytosol)
   Genes: A177_RS22835 or A177_RS09830
   Rhea 14280; KEGG R01446; MetaNetX MNXR101018

28. S lactate acetaldehyde lyase formate forming
   L-lactate -> Acetaldehyde + Formate  (cytosol)
   Genes: A177_RS17485

29. L-Lactate dehydrogenase, irreversible
   2 Ferricytochrome c + L-lactate -> 2 Ferrocytochrome C + 2 proton + Pyruvate  (cytosol)
   Genes: A177_RS22750

30. L-Lactate dehydrogenase (ubiquinone), EC 1.1.2.3
   L-lactate + Ubiquinone-8 -> Pyruvate + Ubiquinol-8  (cytosol)
   Genes: A177_RS22750
   MetaNetX MNXR55668

31. L-Lactate dehydrogenase (menaquinone), EC 1.1.2.3
   L-lactate + Menaquinone 8 -> Menaquinol 8 + Pyruvate  (cytosol)
   Genes: A177_RS22750
   MetaNetX MNXR69304

32. Lactaldehyde reductase (glycolaldehyde)
   glycolaldehyde + proton + Nicotinamide adenine dinucleotide - reduced <-> 1,2-Ethanediol + Nicotinamide adenine dinucleotide  (cytosol)
   Genes: WP_001546089.1 or A177_RS02905
   MetaNetX MNXR14888

33. Malic Enzyme (NADP), EC 1.1.1.40
   L-malate + Nicotinamide adenine dinucleotide phosphate -> Carbon dioxide + Nicotinamide adenine dinucleotide phosphate - reduced + Pyruvate  (cytosol)
   Genes: A177_RS04315
   Rhea 18256; KEGG R00216; MetaNetX MNXR101443

34. phosphoenolpyruvate carboxylase, EC 4.1.1.31
   Carbon dioxide + Water + Phosphoenolpyruvate -> proton + Oxaloacetate + hydrogenphosphate  (cytosol)
   Genes: WP_001005578.1 or A177_RS20875

Subsystem: Pyruvate metabolism